A KEGG organism pathway
Organism: Enterobacter sp. 638 (Prokaryotes > Bacteria > Enterobacteria > Enterobacter) (part 1 of 2)
Genes are placed on KEGG's reference pathway by orthology. The organism may not use every step.

[Reaction sequence 1]
Step 1: L-Glutamate => L-Glutamyl-tRNA(Glu). tRNA(Glu) + L-Glutamate + ATP <=> L-Glutamyl-tRNA(Glu) + Diphosphate + AMP (R05578, EC 6.1.1.17). Catalysed by glutamyl-tRNA synthetase: Ent638_2931.
Step 2: L-Glutamyl-tRNA(Glu) => (S)-4-Amino-5-oxopentanoate. L-Glutamyl-tRNA(Glu) + NADPH + H+ <=> (S)-4-Amino-5-oxopentanoate + tRNA(Glu) + NADP+ (R04109, EC 1.2.1.70). Catalysed by glutamyl-tRNA reductase: Ent638_2338.
Step 3: (S)-4-Amino-5-oxopentanoate => 5-Aminolevulinate. 5-Aminolevulinate <=> (S)-4-Amino-5-oxopentanoate (R02272, EC 5.4.3.8). Catalysed by glutamate-1-semialdehyde 2,1-aminomutase: Ent638_0694.
Step 4: 5-Aminolevulinate => Porphobilinogen. 2 5-Aminolevulinate <=> Porphobilinogen + 2 H2O (R00036, EC 4.2.1.24). Catalysed by porphobilinogen synthase: Ent638_0843.
Step 5: Porphobilinogen => Hydroxymethylbilane. 4 Porphobilinogen + H2O <=> Hydroxymethylbilane + 4 Ammonia (R00084, EC 2.5.1.61). Catalysed by hydroxymethylbilane synthase: Ent638_3987.
Step 6: Hydroxymethylbilane => Uroporphyrinogen III. Hydroxymethylbilane <=> Uroporphyrinogen III + H2O (R03165, EC 4.2.1.75). Catalysed by uroporphyrinogen-III synthase: Ent638_3988.
Step 7: Uroporphyrinogen III => Coproporphyrinogen III. Uroporphyrinogen III <=> Coproporphyrinogen III + 4 CO2 (R03197, EC 4.1.1.37). Catalysed by uroporphyrinogen decarboxylase: Ent638_0210.
Step 8: Coproporphyrinogen III => Protoporphyrinogen IX. Coproporphyrinogen III + Oxygen <=> Protoporphyrinogen IX + 2 CO2 + 2 H2O (R03220, EC 1.3.3.3). Catalysed by coproporphyrinogen III oxidase: Ent638_2957. Alternatively: Coproporphyrinogen III + 2 S-Adenosyl-L-methionine <=> Protoporphyrinogen IX + 2 CO2 + 2 L-Methionine + 2 5'-Deoxyadenosine (R06895, EC 1.3.98.3). Catalysed by oxygen-independent coproporphyrinogen III oxidase: Ent638_4099.
Step 9: Protoporphyrinogen IX => Protoporphyrin. Protoporphyrinogen IX + 3 Quinone <=> Protoporphyrin + 3 Hydroquinone (R09489, EC 1.3.5.3). Catalysed by menaquinone-dependent protoporphyrinogen oxidase: Ent638_3945.
Step 10: Protoporphyrin => Heme. Protoporphyrin + Fe2+ <=> Heme + 2 H+ (R00310, EC 4.98.1.1). Catalysed by protoporphyrin/coproporphyrin ferrochelatase: Ent638_0955.

[Reaction sequence 2]
Step 1: Malonyl-[acyl-carrier protein] => Malonyl-[acp] methyl ester. S-Adenosyl-L-methionine + Malonyl-[acyl-carrier protein] <=> S-Adenosyl-L-homocysteine + Malonyl-[acp] methyl ester (R09543, EC 2.1.1.197). Catalysed by malonyl-CoA O-methyltransferase: Ent638_1268.
Step 2: Malonyl-[acp] methyl ester => 3-Ketoglutaryl-[acp] methyl ester. Malonyl-[acp] methyl ester + Malonyl-[acyl-carrier protein] <=> 3-Ketoglutaryl-[acp] methyl ester + CO2 + Acyl-carrier protein (R10115, EC 2.3.1.179, 2.3.1.41). Catalysed by 3-oxoacyl-[acyl-carrier-protein] synthase I: Ent638_2871, Ent638_3896; 3-oxoacyl-[acyl-carrier-protein] synthase II: Ent638_1610, Ent638_3899.
Step 3: 3-Ketoglutaryl-[acp] methyl ester => 3-Hydroxyglutaryl-[acp] methyl ester. 3-Ketoglutaryl-[acp] methyl ester + NADPH + H+ <=> 3-Hydroxyglutaryl-[acp] methyl ester + NADP+ (R10116, EC 1.1.1.100). Catalysed by 3-oxoacyl-[acyl-carrier protein] reductase: Ent638_1608, Ent638_2515, Ent638_2516, Ent638_3898.
Step 4: 3-Hydroxyglutaryl-[acp] methyl ester => Enoylglutaryl-[acp] methyl ester. 3-Hydroxyglutaryl-[acp] methyl ester <=> Enoylglutaryl-[acp] methyl ester + H2O (R10117, EC 4.2.1.59). Catalysed by 3-hydroxyacyl-[acyl-carrier-protein] dehydratase: Ent638_0718.
Step 5: Enoylglutaryl-[acp] methyl ester => Glutaryl-[acp] methyl ester. Enoylglutaryl-[acp] methyl ester + NADPH + H+ <=> Glutaryl-[acp] methyl ester + NADP+ (R10118, EC 1.3.1.10). Catalysed by enoyl-[acyl-carrier protein] reductase I: Ent638_2178.
Step 6: Glutaryl-[acp] methyl ester => 3-Ketopimeloyl-[acp] methyl ester. Glutaryl-[acp] methyl ester + Malonyl-[acyl-carrier protein] <=> 3-Ketopimeloyl-[acp] methyl ester + CO2 + Acyl-carrier protein (R10119, EC 2.3.1.179, 2.3.1.41). Catalysed by 3-oxoacyl-[acyl-carrier-protein] synthase I: Ent638_2871, Ent638_3896; 3-oxoacyl-[acyl-carrier-protein] synthase II: Ent638_1610, Ent638_3899.
Step 7: 3-Ketopimeloyl-[acp] methyl ester => 3-Hydroxypimeloyl-[acp] methyl ester. 3-Ketopimeloyl-[acp] methyl ester + NADPH + H+ <=> 3-Hydroxypimeloyl-[acp] methyl ester + NADP+ (R10120, EC 1.1.1.100). Catalysed by 3-oxoacyl-[acyl-carrier protein] reductase: Ent638_1608, Ent638_2515, Ent638_2516, Ent638_3898.
Step 8: 3-Hydroxypimeloyl-[acp] methyl ester => Enoylpimeloyl-[acp] methyl ester. 3-Hydroxypimeloyl-[acp] methyl ester <=> Enoylpimeloyl-[acp] methyl ester + H2O (R10121, EC 4.2.1.59). Catalysed by 3-hydroxyacyl-[acyl-carrier-protein] dehydratase: Ent638_0718.
Step 9: Enoylpimeloyl-[acp] methyl ester => Pimeloyl-[acyl-carrier protein] methyl ester. Enoylpimeloyl-[acp] methyl ester + NADPH + H+ <=> Pimeloyl-[acyl-carrier protein] methyl ester + NADP+ (R10122, EC 1.3.1.10). Catalysed by enoyl-[acyl-carrier protein] reductase I: Ent638_2178.
Step 10: Pimeloyl-[acyl-carrier protein] methyl ester => Pimeloyl-[acyl-carrier protein]. Pimeloyl-[acyl-carrier protein] methyl ester + H2O <=> Pimeloyl-[acyl-carrier protein] + Methanol (R09725, EC 3.1.1.85). Catalysed by pimeloyl-[acyl-carrier protein] methyl ester esterase: Ent638_3825.

[Reaction sequence 3]
Step 1: GTP => 2,5-Diamino-6-(5-phospho-D-ribosylamino)pyrimidin-4(3H)-one. GTP + 4 H2O <=> Formate + 2,5-Diamino-6-(5-phospho-D-ribosylamino)pyrimidin-4(3H)-one + 2 Orthophosphate (R00425, EC 3.5.4.25). Catalysed by GTP cyclohydrolase II: Ent638_2191.
Step 2: 2,5-Diamino-6-(5-phospho-D-ribosylamino)pyrimidin-4(3H)-one => 5-Amino-6-(5'-phosphoribosylamino)uracil. 2,5-Diamino-6-(5-phospho-D-ribosylamino)pyrimidin-4(3H)-one + H2O <=> 5-Amino-6-(5'-phosphoribosylamino)uracil + Ammonia (R03459, EC 3.5.4.26). Catalysed by diaminohydroxyphosphoribosylaminopyrimidine deaminase / 5-amino-6-(5-phosphoribosylamino)uracil reductase: Ent638_0882.
Step 3: 5-Amino-6-(5'-phosphoribosylamino)uracil => 5-Amino-6-(5'-phospho-D-ribitylamino)uracil. 5-Amino-6-(5'-phospho-D-ribitylamino)uracil + NADP+ <=> 5-Amino-6-(5'-phosphoribosylamino)uracil + NADPH + H+ (R03458, EC 1.1.1.193). Catalysed by diaminohydroxyphosphoribosylaminopyrimidine deaminase / 5-amino-6-(5-phosphoribosylamino)uracil reductase: Ent638_0882.
Step 4: 5-Amino-6-(5'-phospho-D-ribitylamino)uracil => 5-Amino-6-(1-D-ribitylamino)uracil. 5-Amino-6-(5'-phospho-D-ribitylamino)uracil + H2O <=> 5-Amino-6-(1-D-ribitylamino)uracil + Orthophosphate (R07280, EC 3.1.3.104). Catalysed by FMN hydrolase / 5-amino-6-(5-phospho-D-ribitylamino)uracil phosphatase: Ent638_1335; FMN hydrolase / 5-amino-6-(5-phospho-D-ribitylamino)uracil phosphatase: Ent638_3980.
Step 5: New starting compound: D-Ribulose 5-phosphate => L-3,4-Dihydroxybutan-2-one 4-phosphate. D-Ribulose 5-phosphate <=> L-3,4-Dihydroxybutan-2-one 4-phosphate + Formate (R07281, EC 4.1.99.12). Catalysed by 3,4-dihydroxy 2-butanone 4-phosphate synthase: Ent638_3453.
Step 6: 5-Amino-6-(1-D-ribitylamino)uracil + L-3,4-Dihydroxybutan-2-one 4-phosphate => 6,7-Dimethyl-8-(D-ribityl)lumazine. 5-Amino-6-(1-D-ribitylamino)uracil + L-3,4-Dihydroxybutan-2-one 4-phosphate <=> 6,7-Dimethyl-8-(D-ribityl)lumazine + 2 H2O + Orthophosphate (R04457, EC 2.5.1.78). Catalysed by 6,7-dimethyl-8-ribityllumazine synthase: Ent638_0883.
Step 7: 6,7-Dimethyl-8-(D-ribityl)lumazine => Riboflavin. 2 6,7-Dimethyl-8-(D-ribityl)lumazine <=> Riboflavin + 5-Amino-6-(1-D-ribitylamino)uracil (R00066, EC 2.5.1.9). Catalysed by riboflavin synthase: Ent638_1784.
Step 8: Riboflavin => FMN. ATP + Riboflavin <=> ADP + FMN (R00549, EC 2.7.1.26). Catalysed by riboflavin kinase / FMN adenylyltransferase: Ent638_0583.
Step 9: FMN => FAD. ATP + FMN <=> Diphosphate + FAD (R00161, EC 2.7.7.2). Catalysed by riboflavin kinase / FMN adenylyltransferase: Ent638_0583.

[Reaction sequence 4]
Step 1: Chorismate <=> Isochorismate (R01717, EC 5.4.4.2). Catalysed by menaquinone-specific isochorismate synthase: Ent638_2815.
Step 2: Isochorismate => 2-Succinyl-5-enolpyruvyl-6-hydroxy-3-cyclohexene-1-carboxylate. Isochorismate + 2-Oxoglutarate <=> 2-Succinyl-5-enolpyruvyl-6-hydroxy-3-cyclohexene-1-carboxylate + CO2 (R08165, EC 2.2.1.9). Catalysed by 2-succinyl-5-enolpyruvyl-6-hydroxy-3-cyclohexene-1-carboxylate synthase: Ent638_2814.
Step 3: 2-Succinyl-5-enolpyruvyl-6-hydroxy-3-cyclohexene-1-carboxylate => (1R,6R)-6-Hydroxy-2-succinylcyclohexa-2,4-diene-1-carboxylate. 2-Succinyl-5-enolpyruvyl-6-hydroxy-3-cyclohexene-1-carboxylate <=> (1R,6R)-6-Hydroxy-2-succinylcyclohexa-2,4-diene-1-carboxylate + Pyruvate (R08166, EC 4.2.99.20). Catalysed by 2-succinyl-6-hydroxy-2,4-cyclohexadiene-1-carboxylate synthase: Ent638_2813.
Step 4: (1R,6R)-6-Hydroxy-2-succinylcyclohexa-2,4-diene-1-carboxylate => 2-Succinylbenzoate. 2-Succinylbenzoate + H2O <=> (1R,6R)-6-Hydroxy-2-succinylcyclohexa-2,4-diene-1-carboxylate (R04031, EC 4.2.1.113). Catalysed by o-succinylbenzoate synthase: Ent638_2811.
Step 5: 2-Succinylbenzoate => 2-Succinylbenzoyl-CoA. ATP + 2-Succinylbenzoate + CoA <=> AMP + Diphosphate + 2-Succinylbenzoyl-CoA (R04030, EC 6.2.1.26). Catalysed by o-succinylbenzoate---CoA ligase: Ent638_2810.
Step 6: 2-Succinylbenzoyl-CoA => 1,4-Dihydroxy-2-naphthoyl-CoA. 2-Succinylbenzoyl-CoA <=> 1,4-Dihydroxy-2-naphthoyl-CoA + H2O (R07263, EC 4.1.3.36). Catalysed by naphthoate synthase: Ent638_2812.
Step 7: 1,4-Dihydroxy-2-naphthoyl-CoA => 1,4-Dihydroxy-2-naphthoate. 1,4-Dihydroxy-2-naphthoyl-CoA + H2O <=> 1,4-Dihydroxy-2-naphthoate + CoA (R07262, EC 3.1.2.28). Catalysed by 1,4-dihydroxy-2-naphthoyl-CoA hydrolase: Ent638_1748.
Step 8: 1,4-Dihydroxy-2-naphthoate + all-trans-Polyprenyl diphosphate => Demethylmenaquinol. all-trans-Polyprenyl diphosphate + 1,4-Dihydroxy-2-naphthoate <=> Demethylmenaquinol + Diphosphate + CO2 (R10757, EC 2.5.1.74). Catalysed by 1,4-dihydroxy-2-naphthoate polyprenyltransferase: Ent638_4043.
Step 9: Demethylmenaquinol => Menaquinol. Demethylmenaquinol + S-Adenosyl-L-methionine <=> Menaquinol + S-Adenosyl-L-homocysteine (R09736, EC 2.1.1.163). Catalysed by demethylmenaquinone methyltransferase / 2-methoxy-6-polyprenyl-1,4-benzoquinol methylase: Ent638_3960.

[Reaction sequence 5]
Step 1: Chorismate <=> 4-Hydroxybenzoate. 4-Hydroxybenzoate + Pyruvate <=> Chorismate (R01302, EC 4.1.3.40). Catalysed by chorismate lyase: Ent638_0243.
Step 2: 4-Hydroxybenzoate + all-trans-Polyprenyl diphosphate => 4-Hydroxy-3-polyprenylbenzoate. all-trans-Polyprenyl diphosphate + 4-Hydroxybenzoate <=> 4-Hydroxy-3-polyprenylbenzoate + Diphosphate (R05000, EC 2.5.1.39). Catalysed by 4-hydroxybenzoate polyprenyltransferase: Ent638_0244.
Step 3: 4-Hydroxy-3-polyprenylbenzoate => 2-Polyprenylphenol. 2-Polyprenylphenol + CO2 <=> 4-Hydroxy-3-polyprenylbenzoate (R04985, EC 4.1.1.98). Catalysed by 4-hydroxy-3-polyprenylbenzoate decarboxylase: Ent638_3952; flavin prenyltransferase: Ent638_2860.
Step 4: 2-Polyprenylphenol => 2-Polyprenyl-6-hydroxyphenol. 2-Polyprenylphenol + NADPH + H+ + Oxygen <=> 2-Polyprenyl-6-hydroxyphenol + NADP+ + H2O (R08768, EC 1.14.13.240). Catalysed by 2-polyprenylphenol 6-hydroxylase: Ent638_3325.
Step 5: 2-Polyprenyl-6-hydroxyphenol => 2-Polyprenyl-6-methoxyphenol. 2-Polyprenyl-6-hydroxyphenol + S-Adenosyl-L-methionine <=> 2-Polyprenyl-6-methoxyphenol + S-Adenosyl-L-homocysteine (R08769, EC 2.1.1.222). Catalysed by 2-polyprenyl-6-hydroxyphenyl methylase / 3-demethylubiquinone-9 3-methyltransferase: Ent638_2800.
Step 6: 2-Polyprenyl-6-methoxyphenol => 2-Methoxy-6-all-trans-polyprenyl-1,4-benzoquinol. 2-Polyprenyl-6-methoxyphenol + Oxygen <=> 2-Methoxy-6-all-trans-polyprenyl-1,4-benzoquinol + H2O (R12658, EC 1.14.13.-). Catalysed by 2-octaprenyl-6-methoxyphenol hydroxylase: Ent638_3326.
Step 7: 2-Methoxy-6-all-trans-polyprenyl-1,4-benzoquinol => 5-Methoxy-2-methyl-3-(all-trans-polyprenyl)benzene-1,4-diol. S-Adenosyl-L-methionine + 2-Methoxy-6-all-trans-polyprenyl-1,4-benzoquinol <=> S-Adenosyl-L-homocysteine + 5-Methoxy-2-methyl-3-(all-trans-polyprenyl)benzene-1,4-diol (R09737, EC 2.1.1.201). Catalysed by demethylmenaquinone methyltransferase / 2-methoxy-6-polyprenyl-1,4-benzoquinol methylase: Ent638_3960.
Step 8: 5-Methoxy-2-methyl-3-(all-trans-polyprenyl)benzene-1,4-diol => 3-Demethylubiquinol. 5-Methoxy-2-methyl-3-(all-trans-polyprenyl)benzene-1,4-diol + Reduced acceptor + Oxygen <=> 3-Demethylubiquinol + Acceptor + H2O (R12067, EC 1.14.99.60). Catalysed by 3-demethoxyubiquinol 3-hydroxylase: Ent638_1188.
Step 9: 3-Demethylubiquinol => Ubiquinol. S-Adenosyl-L-methionine + 3-Demethylubiquinol <=> S-Adenosyl-L-homocysteine + Ubiquinol (R12657, EC 2.1.1.64). Catalysed by 2-polyprenyl-6-hydroxyphenyl methylase / 3-demethylubiquinone-9 3-methyltransferase: Ent638_2800.

[Reaction sequence 6 (genes listed for only part of it)]
Step 1: GTP => Formamidopyrimidine nucleoside triphosphate. GTP + H2O <=> Formamidopyrimidine nucleoside triphosphate (R00428, EC 3.5.4.16). Catalysed by GTP cyclohydrolase IA: Ent638_2753.
Step 2: Formamidopyrimidine nucleoside triphosphate => 2,5-Diaminopyrimidine nucleoside triphosphate. Formamidopyrimidine nucleoside triphosphate + H2O <=> 2,5-Diaminopyrimidine nucleoside triphosphate + Formate (R05046, EC 3.5.4.16). Catalysed by GTP cyclohydrolase IA: Ent638_2753.
Step 3: 2,5-Diaminopyrimidine nucleoside triphosphate <=> 2,5-Diamino-6-(5'-triphosphoryl-3',4'-trihydroxy-2'-oxopentyl)-amino-4-oxopyrimidine (R05048, EC 3.5.4.16). Catalysed by GTP cyclohydrolase IA: Ent638_2753.
Step 4: 2,5-Diamino-6-(5'-triphosphoryl-3',4'-trihydroxy-2'-oxopentyl)-amino-4-oxopyrimidine => 7,8-Dihydroneopterin 3'-triphosphate. 7,8-Dihydroneopterin 3'-triphosphate + H2O <=> 2,5-Diamino-6-(5'-triphosphoryl-3',4'-trihydroxy-2'-oxopentyl)-amino-4-oxopyrimidine (R04639, EC 3.5.4.16). Catalysed by GTP cyclohydrolase IA: Ent638_2753.
Step 5: 7,8-Dihydroneopterin 3'-triphosphate => Dihydroneopterin phosphate. 7,8-Dihydroneopterin 3'-triphosphate + H2O <=> Dihydroneopterin phosphate + Diphosphate (R04638, EC 3.6.1.67). Catalysed by dihydroneopterin triphosphate diphosphatase: Ent638_2433.
Step 6: Dihydroneopterin phosphate => 7,8-Dihydroneopterin. Reaction R04621. No gene is listed for this step.
  Alternative to steps 5-6: 7,8-Dihydroneopterin 3'-triphosphate => 7,8-Dihydroneopterin. 7,8-Dihydroneopterin 3'-triphosphate + 3 H2O <=> 7,8-Dihydroneopterin + 3 Orthophosphate (R04620, EC 3.1.3.1). Catalysed by alkaline phosphatase: Ent638_0854.
Step 7: 7,8-Dihydroneopterin => 6-(Hydroxymethyl)-7,8-dihydropterin. 7,8-Dihydroneopterin <=> Glycolaldehyde + 6-(Hydroxymethyl)-7,8-dihydropterin (R03504, EC 4.1.2.25). Catalysed by 7,8-dihydroneopterin aldolase/epimerase/oxygenase: Ent638_3461.
Step 8: 6-(Hydroxymethyl)-7,8-dihydropterin => 6-Hydroxymethyl-7,8-dihydropterin diphosphate. ATP + 6-(Hydroxymethyl)-7,8-dihydropterin <=> AMP + 6-Hydroxymethyl-7,8-dihydropterin diphosphate (R03503, EC 2.7.6.3). Catalysed by 2-amino-4-hydroxy-6-hydroxymethyldihydropteridine diphosphokinase: Ent638_0682.
Step 9: From the product of step 7: 6-(Hydroxymethyl)-7,8-dihydropterin => Dihydropteroate. 6-(Hydroxymethyl)-7,8-dihydropterin + 4-Aminobenzoate <=> Dihydropteroate + H2O (R03066, EC 2.5.1.15). Catalysed by dihydropteroate synthase: Ent638_3611.
Step 10: From the product of step 8: 6-Hydroxymethyl-7,8-dihydropterin diphosphate => Dihydropteroate. 6-Hydroxymethyl-7,8-dihydropterin diphosphate + 4-Aminobenzoate <=> Diphosphate + Dihydropteroate (R03067, EC 2.5.1.15). Catalysed by dihydropteroate synthase: Ent638_3611.
Step 11: Dihydropteroate => Dihydrofolate. ATP + Dihydropteroate + L-Glutamate <=> ADP + Orthophosphate + Dihydrofolate (R02237, EC 6.3.2.12, 6.3.2.17). Catalysed by dihydrofolate synthase / folylpolyglutamate synthase: Ent638_2864.
Step 12: Dihydrofolate <=> Tetrahydrofolate. Tetrahydrofolate + NAD+ <=> Dihydrofolate + NADH + H+ (R00936, EC 1.5.1.3). Catalysed by dihydrofolate reductase: Ent638_0597. Alternatively: Tetrahydrofolate + NADP+ <=> Dihydrofolate + NADPH + H+ (R00939, EC 1.5.1.3). Catalysed by dihydrofolate reductase: Ent638_0597.

[Reaction sequence 7 (genes listed for only part of it)]
Step 1: Sulfur-carrier protein => Adenylyl-[sulfur-carrier protein]. Sulfur-carrier protein + ATP <=> Adenylyl-[sulfur-carrier protein] + Diphosphate (R07459, EC 2.7.7.73). Catalysed by sulfur carrier protein ThiS adenylyltransferase: Ent638_0205.
Step 2: Adenylyl-[sulfur-carrier protein] => Thiocarboxy-[sulfur-carrier protein]. [Enzyme]-S-sulfanylcysteine + Adenylyl-[sulfur-carrier protein] + Reduced acceptor <=> AMP + Thiocarboxy-[sulfur-carrier protein] + [Enzyme]-cysteine + Acceptor (R07461, EC 2.8.1.4). Catalysed by tRNA uracil 4-sulfurtransferase: Ent638_0890.
Step 3: New starting compound: L-Tyrosine => Iminoglycine. L-Tyrosine + S-Adenosyl-L-methionine + Reduced acceptor <=> Iminoglycine + 4-Cresol + 5'-Deoxyadenosine + L-Methionine + Acceptor (R10246, EC 4.1.99.19). Catalysed by 2-iminoacetate synthase: Ent638_0202.
Step 4: 1-Deoxy-D-xylulose 5-phosphate + Iminoglycine + Thiocarboxy-[sulfur-carrier protein] => 2-[(2R,5Z)-2-Carboxy-4-methylthiazol-5(2H)-ylidene]ethyl phosphate. 1-Deoxy-D-xylulose 5-phosphate + Iminoglycine + Thiocarboxy-[sulfur-carrier protein] <=> 2-[(2R,5Z)-2-Carboxy-4-methylthiazol-5(2H)-ylidene]ethyl phosphate + Sulfur-carrier protein + 2 H2O (R10247, EC 2.8.1.10). Catalysed by thiazole synthase: Ent638_0203.
Step 5: 2-[(2R,5Z)-2-Carboxy-4-methylthiazol-5(2H)-ylidene]ethyl phosphate => 2-(2-Carboxy-4-methylthiazol-5-yl)ethyl phosphate. Reaction R09977. No gene is listed for this step.
Step 6: New starting compound: Aminoimidazole ribotide => 4-Amino-2-methyl-5-(phosphooxymethyl)pyrimidine. Aminoimidazole ribotide + S-Adenosyl-L-methionine <=> 4-Amino-2-methyl-5-(phosphooxymethyl)pyrimidine + 5'-Deoxyadenosine + L-Methionine + Formate + CO (R03472, EC 4.1.99.17). Catalysed by phosphomethylpyrimidine synthase: Ent638_0207.
Step 7: 4-Amino-2-methyl-5-(phosphooxymethyl)pyrimidine => 4-Amino-5-hydroxymethyl-2-methylpyrimidine diphosphate. ATP + 4-Amino-2-methyl-5-(phosphooxymethyl)pyrimidine <=> ADP + 4-Amino-5-hydroxymethyl-2-methylpyrimidine diphosphate (R04509, EC 2.7.4.7). Catalysed by hydroxymethylpyrimidine/phosphomethylpyrimidine kinase: Ent638_2710.
Step 8: 4-Amino-5-hydroxymethyl-2-methylpyrimidine diphosphate + 2-(2-Carboxy-4-methylthiazol-5-yl)ethyl phosphate => Thiamin monophosphate. 4-Amino-5-hydroxymethyl-2-methylpyrimidine diphosphate + 2-(2-Carboxy-4-methylthiazol-5-yl)ethyl phosphate <=> Thiamin monophosphate + Diphosphate + CO2 (R10712, EC 2.5.1.3). Catalysed by thiamine-phosphate pyrophosphorylase: Ent638_0206.
Step 9: Thiamin monophosphate => Thiamin diphosphate. ATP + Thiamin monophosphate <=> ADP + Thiamin diphosphate (R00617, EC 2.7.4.16). Catalysed by thiamine-monophosphate kinase: Ent638_0885.

[Reaction sequence 8]
Step 1: L-Glutamyl-tRNA(Glu) => (S)-4-Amino-5-oxopentanoate. Reaction R04109 (Ent638_2338), as in step 2 of reaction sequence 1.
Step 2: (S)-4-Amino-5-oxopentanoate => 5-Aminolevulinate. Reaction R02272 (Ent638_0694), as in step 3 of reaction sequence 1.
Step 3: 5-Aminolevulinate => Porphobilinogen. Reaction R00036 (Ent638_0843), as in step 4 of reaction sequence 1.
Step 4: Porphobilinogen => Hydroxymethylbilane. Reaction R00084 (Ent638_3987), as in step 5 of reaction sequence 1.
Step 5: Hydroxymethylbilane => Uroporphyrinogen III. Reaction R03165 (Ent638_3988), as in step 6 of reaction sequence 1.
Step 6: Uroporphyrinogen III => Precorrin 2. 2 S-Adenosyl-L-methionine + Uroporphyrinogen III <=> 2 S-Adenosyl-L-homocysteine + Precorrin 2 (R03194, EC 2.1.1.107). Catalysed by uroporphyrin-III C-methyltransferase / precorrin-2 dehydrogenase / sirohydrochlorin ferrochelatase: Ent638_3796; uroporphyrin-III C-methyltransferase: Ent638_3989.
Step 7: Precorrin 2 => Sirohydrochlorin. Precorrin 2 + NAD+ <=> Sirohydrochlorin + NADH + H+ (R03947, EC 1.3.1.76). Catalysed by uroporphyrin-III C-methyltransferase / precorrin-2 dehydrogenase / sirohydrochlorin ferrochelatase: Ent638_3796.
Step 8: Sirohydrochlorin => Siroheme. Siroheme + 2 H+ <=> Fe2+ + Sirohydrochlorin (R02864, EC 4.99.1.4). Catalysed by uroporphyrin-III C-methyltransferase / precorrin-2 dehydrogenase / sirohydrochlorin ferrochelatase: Ent638_3796.

[Reaction sequence 9]
Step 1: Chorismate <=> 4-Hydroxybenzoate. Reaction R01302 (Ent638_0243), as in step 1 of reaction sequence 5.
Step 2: 4-Hydroxybenzoate + all-trans-Polyprenyl diphosphate => 4-Hydroxy-3-polyprenylbenzoate. Reaction R05000 (Ent638_0244), as in step 2 of reaction sequence 5.
Step 3: 4-Hydroxy-3-polyprenylbenzoate => 2-Polyprenylphenol. Reaction R04985 (Ent638_3952, Ent638_2860), as in step 3 of reaction sequence 5.
Step 4: 2-Polyprenylphenol => 2-Polyprenyl-6-hydroxyphenol. 2-Polyprenylphenol + Prephenate + Acceptor <=> 2-Polyprenyl-6-hydroxyphenol + Phenylpyruvate + CO2 + Reduced acceptor (R13439, EC 1.97.1.15). Catalysed by 2-(all-trans-polyprenyl)phenol 6-hydroxylase (prephenate) UbiU: Ent638_3595; 2-(all-trans-polyprenyl)phenol 6-hydroxylase (prephenate) UbiV: Ent638_3596.
Step 5: 2-Polyprenyl-6-hydroxyphenol => 2-Polyprenyl-6-methoxyphenol. Reaction R08769 (Ent638_2800), as in step 5 of reaction sequence 5.
Step 6: 2-Polyprenyl-6-methoxyphenol => 2-Methoxy-6-all-trans-polyprenyl-1,4-benzoquinol. 2-Polyprenyl-6-methoxyphenol + Prephenate + Acceptor <=> 2-Methoxy-6-all-trans-polyprenyl-1,4-benzoquinol + Phenylpyruvate + CO2 + Reduced acceptor (R13440, EC 1.97.1.15). Catalysed by 2-(all-trans-polyprenyl)phenol 6-hydroxylase (prephenate) UbiU: Ent638_3595; 2-(all-trans-polyprenyl)phenol 6-hydroxylase (prephenate) UbiV: Ent638_3596.

This pathway is Biosynthesis of cofactors - Enterobacter sp. 638.
KEGG pathway ent01240
Class: Pathway map
